Ubiquinone and other terpenoid-quinone biosynthesis in Clostridium bifermentans ATCC 19299
Subsystem of AGORA 1.03 Clostridium bifermentans ATCC 19299, a genome-scale metabolic model of Clostridium bifermentans ATCC 19299. It holds 15 reactions and 3 genes.

1. Chorismate pyruvate lyase (CHRPL), EC 4.1.3.40
   chorismate -> 4-hydroxybenzoate + pyruvate  (cytosol)
   Genes: unknown gene

2. Hydroxybenzoate octaprenyltransferase (HBZOPT), EC 2.5.1.39
   4-hydroxybenzoate + all-trans-Octaprenyl diphosphate -> 3-Octaprenyl-4-hydroxybenzoate + Diphosphate  (cytosol)
   Genes: unknown gene

3. Octaprenyl-hydroxybenzoate decarboxylase (OPHBDC), EC 4.1.1.98
   3-Octaprenyl-4-hydroxybenzoate + H+ -> 2-Octaprenylphenol + CO2  (cytosol)
   Genes: g.208271.CDS.3416

4. R04987 (NOPHMO)
   2-Octaprenylphenol + H+ + NADPH + O2 -> 2-Octaprenyl-6-hydroxyphenol + H2O + NADP+  (cytosol)
   Genes: g.208271.CDS.78

5. 2-octaprenyl-6-hydroxyphenol methylase (OHPHM), EC 2.1.1.222
   2-Octaprenyl-6-hydroxyphenol + S-Adenosyl-L-methionine -> 2-Octaprenyl-6-methoxyphenol + S-Adenosyl-L-homocysteine + H+  (cytosol)
   Genes: unknown gene

6. 2-octaprenyl-6-methoxyphenol hydroxylase (anaerobic) (OMPHHX3)
   2-Octaprenyl-6-methoxyphenol + 2 ATP + 3 H2O + NAD+ -> 2-Octaprenyl-6-methoxy-1,4-benzoquinol + 2 ADP + 3 H+ + NADH + 2 phosphate  (cytosol)

7. 2-Octaprenyl-6-methoxy-benzoquinol methylase (OMBZLM), EC 2.1.1.201
   2-Octaprenyl-6-methoxy-1,4-benzoquinol + S-Adenosyl-L-methionine -> 2-Octaprenyl-3-methyl-6-methoxy- 1,4-benzoquinol + S-Adenosyl-L-homocysteine + H+  (cytosol)

8. 2-Octaprenyl-3-methyl-6-methoxy-1,4-benzoquinol hydroxylase (anaerobic) (OMMBLHX3)
   2-Octaprenyl-3-methyl-6-methoxy- 1,4-benzoquinol + 2 ATP + 3 H2O + NAD+ -> 2-Octaprenyl-3-methyl-5-hydroxy-6-methoxy-1,4-benzoquinol + 2 ADP + 3 H+ + NADH + 2 phosphate  (cytosol)

9. 3-Dimethylubiquinonol 3-methyltransferase (DMQMT), EC 2.1.1.64
   2-Octaprenyl-3-methyl-5-hydroxy-6-methoxy-1,4-benzoquinol + S-Adenosyl-L-methionine -> S-Adenosyl-L-homocysteine + H+ + Ubiquinol-8  (cytosol)

10. S-adenosylmethione:2-demthylmenaquinone methyltransferase (menaquinone 7), reversed (AMMQT7rev)
   S-Adenosyl-L-homocysteine + H+ + Menaquinone 7 -> 2-Demethylmenaquinone 7 + S-Adenosyl-L-methionine  (cytosol)
   Genes: unknown gene

11. 1,4-dihydroxy-2-naphthoate polyprenyltransferase (DHNAOT7)
   2-Demethylmenaquinone 7 + CO2 + NADH + Diphosphate -> 1,4-Dihydroxy-2-naphthoate + all-trans-Heptaprenyl diphosphate + NAD+  (cytosol)
   Genes: unknown gene

12. 1,4-dihydroxy-2-naphthoate octaprenyltransferase (DHNAOT4), EC 2.5.1.74
   1,4-Dihydroxy-2-naphthoate + H+ + all-trans-Octaprenyl diphosphate -> 2-Demethylmenaquinol 8 + CO2 + Diphosphate  (cytosol)
   Genes: unknown gene

13. S-adenosylmethione:2-demthylmenaquinone methyltransferase (menaquinone 8) (AMMQT8r)
   2-Demethylmenaquinone 8 + S-Adenosyl-L-methionine <-> S-Adenosyl-L-homocysteine + H+ + Menaquinone 8  (cytosol)
   Genes: g.208271.CDS.900

14. 2-heptaprenyl-1,4-naphthoquinone methyltransferase (EC 2.1.1.163) (PHYQS)
   S-Adenosyl-L-methionine + Demethylphylloquinone <-> S-Adenosyl-L-homocysteine + H+ + phylloquinone  (cytosol)
   Genes: g.208271.CDS.900

15. 2-Octaprenylphenol hydroxylase (anaerobic) (OPHHX3)
   2-Octaprenylphenol + 2 ATP + 3 H2O + NAD+ -> 2-Octaprenyl-6-hydroxyphenol + 2 ADP + 3 H+ + NADH + 2 phosphate  (cytosol)